tropane alkaloids biosynthesis in an organism or community that the file does not name
Subsystem of B_producta (DriesClose/Validation-PaRMMoSaHN), a genome-scale metabolic model of an organism or community that the file does not name. It holds 13 reactions and 4 genes.

reaction | equation | compartment | EC | gene rule | PMID
Phenyllactate:NAD+ oxidoreductase | NAD + PLCT <=> H+ + NADH + Phenylpyruvate | cytosol | 1.1.1.110, 1.1.1.222 | OCPOBL_04210 | -
L-Phenylalanine:2-oxoglutarate aminotransferase | 2-Oxoglutarate + L-Phenylalanine <=> L-Glutamate + Phenylpyruvate | cytosol | 2.6.1.1, 2.6.1.57, 2.6.1.27 | OCPOBL_02380 or OCPOBL_04985 | -
L-Tyrosine:2-oxoglutarate aminotransferase | 2-Oxoglutarate + L-Tyrosine <=> L-Glutamate + p-hydroxyphenylpyruvate | cytosol | 2.6.1.1 | OCPOBL_02380 or OCPOBL_04985 | -
2-keto-4-methylthiobutyrate transamination | L-Glutamate + 4-methylthio 2-oxobutyrate <=> 2-Oxoglutarate + L-Methionine | cytosol | 2.6.1.57 | OCPOBL_04985 | -
4-hydroxyphenyllactate:NAD+ oxidoreductase | NAD + HPL <=> H+ + NADH + p-hydroxyphenylpyruvate | cytosol | 1.1.1.110, 1.1.1.222 | OCPOBL_04210 | -
(R)-3-(4-hydroxyphenyl)lactate:NAD+ 2-oxidoreductase | NAD + (R)-3-(4-Hydroxyphenyl)lactate <=> H+ + NADH + p-hydroxyphenylpyruvate | cytosol | 1.1.1.110, 1.1.1.222 | OCPOBL_04210 | -
4-Hydroxyphenyllactate:NADP+ oxidoreductase | NADP + HPL <=> H+ + NADPH + p-hydroxyphenylpyruvate | cytosol | 1.1.1.110, 1.1.1.222 | OCPOBL_04210 | -
(R)-3-(4-hydroxyphenyl)lactate:NADP+ 2-oxidoreductase | NADP + (R)-3-(4-Hydroxyphenyl)lactate <=> H+ + NADPH + p-hydroxyphenylpyruvate | cytosol | 1.1.1.110, 1.1.1.222 | OCPOBL_04210 | -
Phenyllactate:NADP+ oxidoreductase | NADP + PLCT <=> H+ + NADPH + Phenylpyruvate | cytosol | 1.1.1.110, 1.1.1.222 | OCPOBL_04210 | -
L-arogenate:2-oxoglutarate aminotransferase | Oxaloacetate + Pretyrosine <=> L-Aspartate + Prephenate | cytosol | 2.6.1.78 | OCPOBL_04985 | -
Indolelactate:NAD+ oxidoreductase | NAD + Indolelactate <=> H+ + NADH + Indolepyruvate | cytosol | 1.1.1.110, 1.1.1.222 | OCPOBL_04210 | -
pseudotropine:NADP+ 3-oxidoreductase | NADP + Tropine <=> H+ + NADPH + Tropinone | cytosol | 1.1.1.206 | OCPOBL_18310 | -
pseudotropine:NADP+ 3-oxidoreductase | H+ + NADPH + Tropinone <=> NADP + Pseudotropine | cytosol | 1.1.1.206 | OCPOBL_18310 | -